Cardiolipin Biosynthesis CL(22:5(7Z,10Z,13Z,16Z,19Z)/20:3(11Z,14Z,17Z)/22:6(4Z,7Z,10Z,13Z,16Z,19Z)/18:2(9Z,12Z)) (SMP0249535)

Organism: Homo sapiens
Category: Metabolite Pathway / Metabolic

Summary
Cardiolipin (CL) is an important component of the inner mitochondrial membrane where it constitutes about 20% of the total lipid composition. It is essential for the optimal function of numerous enzymes that are involved in mitochondrial energy metabolism (Wikipedia). Cardiolipin biosynthesis occurs mainly in the mitochondria, but there also exists an alternative synthesis route for CDP-diacylglycerol that takes place in the endoplasmic reticulum. This second route may supplement this pathway. All membrane-localized enzymes are coloured dark green in the image. First, dihydroxyacetone phosphate (or glycerone phosphate) from glycolysis is used by the cytosolic enzyme glycerol-3-phosphate dehydrogenase [NAD(+)] to synthesize sn-glycerol 3-phosphate. Second, the mitochondrial outer membrane enzyme glycerol-3-phosphate acyltransferase esterifies an acyl-group to the sn-1 position of sn-glycerol 3-phosphate to form 1-acyl-sn-glycerol 3-phosphate (lysophosphatidic acid or LPA). Third, the enzyme 1-acyl-sn-glycerol-3-phosphate acyltransferase converts LPA into phosphatidic acid (PA or 1,2-diacyl-sn-glycerol 3-phosphate) by esterifying an acyl-group to the sn-2 position of the glycerol backbone. PA is then transferred to the inner mitochondrial membrane to continue cardiolipin synthesis. Fourth, magnesium-dependent phosphatidate cytidylyltransferase catalyzes the conversion of PA into CDP-diacylglycerol. Fifth, CDP-diacylglycerol--glycerol-3-phosphate 3-phosphatidyltransferase synthesizes phosphatidylglycerophosphate (PGP). Sixth, phosphatidylglycerophosphatase and protein-tyrosine phosphatase dephosphorylates PGP to form phosphatidylglycerol (PG). Last, cardiolipin synthase catalyzes the synthesis of cardiolipin by transferring a phosphatidyl group from a second CDP-diacylglycerol to PG. It requires a divalent metal cation cofactor.

Reactions among these elements
1. Dihydroxyacetone phosphate + NADH => Glycerol 3-phosphate + NAD; enzyme: Glycerol-3-phosphate dehydrogenase [NAD(+)], cytoplasmic (GPD1)
2. Clupanodonoyl-CoA + Glycerol 3-phosphate => Coenzyme A + LysoPA(22:5(7Z,10Z,13Z,16Z,19Z)/0:0); enzyme: Glycerol-3-phosphate acyltransferase (GPAM)

Proteins
Glycerol-3-phosphate dehydrogenase [NAD(+)], cytoplasmic (GPD1, P21695); 1-Acyl-sn-glycerol-3-phosphate acyltransferase epsilon (AGPAT5, Q9NUQ2); Phosphatidate cytidylyltransferase 2 (CDS2, O95674); CDP-diacylglycerol--glycerol-3-phosphate 3-phosphatidyltransferase, mitochondrial (PGS1, Q32NB8); Phosphatidylglycerophosphatase and protein-tyrosine phosphatase 1 (PTPMT1, Q8WUK0); Cardiolipin synthase (CRLS1, Q9UJA2); Glycerol-3-phosphate acyltransferase

Genes in the diagram
GPAM

Metabolites
CDP-DG(22:6(4Z,7Z,10Z,13Z,16Z,19Z)/18:2(9Z,12Z)); Clupanodonoyl-CoA; Coenzyme A; Cytidine monophosphate; Cytidine triphosphate; Dihydroxyacetone phosphate; Eicosatrienoyl-CoA; Glycerol 3-phosphate; Hydrogen Ion; LysoPA(22:5(7Z,10Z,13Z,16Z,19Z)/0:0); NAD; NADH; PG(16:0/16:0); Phosphate; Pyrophosphate; Water

References
PMID 16678169, PMID 21173190, PMID 22409430, PMID 16460752, PMID 24549054, PMID 7772607, PMID 14702039, PMID 17974005